A KEGG organism pathway
Organism: Brevundimonas sp. SGAir0440 (Prokaryotes > Bacteria > Alphaproteobacteria > Brevundimonas)
Derived from the reference map by orthology, which does not show that the pathway is active here.

Reactions:
Propenoyl-CoA <=> 3-Hydroxypropionyl-CoA. 3-Hydroxypropionyl-CoA <=> Propenoyl-CoA + H2O (R03045, EC 4.2.1.17). Catalysed by 3-hydroxyacyl-CoA dehydrogenase / enoyl-CoA hydratase / 3-hydroxybutyryl-CoA epimerase: E7T10_02715.
3-Oxopropanoate => Acetyl-CoA. 3-Oxopropanoate + CoA + NAD+ <=> Acetyl-CoA + CO2 + NADH + H+ (R00705, EC 1.2.1.18, 1.2.1.27). Catalysed by malonate-semialdehyde dehydrogenase (acetylating) / methylmalonate-semialdehyde dehydrogenase: E7T10_11690.
3-Oxopropanoate => Acetyl-CoA. 3-Oxopropanoate + CoA + NADP+ <=> Acetyl-CoA + CO2 + NADPH + H+ (R00706, EC 1.2.1.18). Catalysed by malonate-semialdehyde dehydrogenase (acetylating) / methylmalonate-semialdehyde dehydrogenase: E7T10_11690.
beta-Alanine => Pantothenate. ATP + (R)-Pantoate + beta-Alanine <=> AMP + Diphosphate + Pantothenate (R02473, EC 6.3.2.1). Catalysed by pantoate--beta-alanine ligase: E7T10_08695.
L-Aspartate => beta-Alanine. L-Aspartate <=> beta-Alanine + CO2 (R00489, EC 4.1.1.11). Catalysed by aspartate 1-decarboxylase: E7T10_13620.

This pathway is beta-Alanine metabolism - Brevundimonas sp. SGAir0440.
KEGG pathway brev00410
Class: Metabolism > Metabolism of other amino acids
